Exchange and demand reactions in Pseudomonas putida KT2440
Subsystem of m9-EX_fer_e:2.91Context_Model (extrevaro/e-merlin), a genome-scale metabolic model of Pseudomonas putida KT2440. It holds 24 reactions.

Boundary reactions, extracellular space, both ways: Calcium; Cob(I)alamin; Chloride; CO2; Co2+; Copper; Fe2+; Ferulate; H2O; H+; Potassium; Magnesium; Manganese; Molybdate; Sodium; Ammonium; Nickel; Phosphate; Sulfate; Zinc; Trans 4 Hydroxycinnamate C9H7O3.
Boundary reactions, extracellular space, enters the system: O2.
Boundary reactions, extracellular space, leaves the system: Acetate; D-Alanine.